A KEGG organism pathway
Organism: Endozoicomonas sp. GU-1 (Prokaryotes > Bacteria > other Gammaproteobacteria > Endozoicomonas)
Genes are placed on KEGG's reference pathway by orthology. The organism may not use every step.
Only part of this genome's gene assignments is listed here.

Reaction sequence 1:
1) Pyruvate => (S)-2-Acetolactate. (S)-2-Acetolactate + CO2 <=> 2 Pyruvate (R00226, EC 2.2.1.6). Catalysed by acetolactate synthase I/II/III large subunit: O2T12_01525; acetolactate synthase I/III small subunit: ilvN (O2T12_01530); acetolactate synthase II small subunit: ilvM (O2T12_03985).
2) (S)-2-Acetolactate <=> 3-Hydroxy-3-methyl-2-oxobutanoic acid (R05071, EC 1.1.1.86). Catalysed by ketol-acid reductoisomerase: ilvC (O2T12_01565).
3) 3-Hydroxy-3-methyl-2-oxobutanoic acid => (R)-2,3-Dihydroxy-3-methylbutanoate. (R)-2,3-Dihydroxy-3-methylbutanoate + NADP+ <=> 3-Hydroxy-3-methyl-2-oxobutanoic acid + NADPH + H+ (R04440, EC 1.1.1.86). Catalysed by ketol-acid reductoisomerase: ilvC.
* Alternative to steps 2-3: (S)-2-Acetolactate => (R)-2,3-Dihydroxy-3-methylbutanoate. (R)-2,3-Dihydroxy-3-methylbutanoate + NADP+ <=> (S)-2-Acetolactate + NADPH + H+ (R04439, EC 1.1.1.86). Catalysed by ketol-acid reductoisomerase: ilvC.
4) (R)-2,3-Dihydroxy-3-methylbutanoate => 3-Methyl-2-oxobutanoic acid. (R)-2,3-Dihydroxy-3-methylbutanoate <=> 3-Methyl-2-oxobutanoic acid + H2O (R04441, EC 4.2.1.9). Catalysed by dihydroxy-acid dehydratase: ilvD (O2T12_06475).
5) 3-Methyl-2-oxobutanoic acid <=> L-Valine. L-Valine + 2-Oxoglutarate <=> 3-Methyl-2-oxobutanoic acid + L-Glutamate (R01214, EC 2.6.1.42). Catalysed by branched-chain amino acid aminotransferase: O2T12_23090.
6) New starting compound: 2-Oxobutanoate => (S)-2-Aceto-2-hydroxybutanoate. Pyruvate + 2-Oxobutanoate <=> (S)-2-Aceto-2-hydroxybutanoate + CO2 (R08648, EC 2.2.1.6). Catalysed by acetolactate synthase I/II/III large subunit: O2T12_01525; acetolactate synthase I/III small subunit: ilvN; acetolactate synthase II small subunit: ilvM.
7) (S)-2-Aceto-2-hydroxybutanoate <=> (R)-3-Hydroxy-3-methyl-2-oxopentanoate (R05069, EC 1.1.1.86). Catalysed by ketol-acid reductoisomerase: ilvC.
8) (R)-3-Hydroxy-3-methyl-2-oxopentanoate => (R)-2,3-Dihydroxy-3-methylpentanoate. (R)-2,3-Dihydroxy-3-methylpentanoate + NADP+ <=> (R)-3-Hydroxy-3-methyl-2-oxopentanoate + NADPH + H+ (R05068, EC 1.1.1.86). Catalysed by ketol-acid reductoisomerase: ilvC.
9) (R)-2,3-Dihydroxy-3-methylpentanoate => (S)-3-Methyl-2-oxopentanoic acid. (R)-2,3-Dihydroxy-3-methylpentanoate <=> (S)-3-Methyl-2-oxopentanoic acid + H2O (R05070, EC 4.2.1.9). Catalysed by dihydroxy-acid dehydratase: ilvD.
10) (S)-3-Methyl-2-oxopentanoic acid <=> L-Isoleucine. L-Isoleucine + 2-Oxoglutarate <=> (S)-3-Methyl-2-oxopentanoic acid + L-Glutamate (R02199, EC 2.6.1.42). Catalysed by branched-chain amino acid aminotransferase: O2T12_23090.

Reaction sequence 2:
1) Oxaloacetate + Acetyl-CoA => Citrate. Citrate + CoA <=> Acetyl-CoA + H2O + Oxaloacetate (R00351, EC 2.3.3.1, 2.3.3.5). Catalysed by citrate synthase: gltA (O2T12_16870); 2-methylcitrate synthase: prpC (O2T12_13955).
2) Citrate => Isocitrate. Citrate <=> cis-Aconitate + H2O (R01325, EC 4.2.1.3). Catalysed by aconitate hydratase 2 / 2-methylisocitrate dehydratase: acnB (O2T12_14680). Then: Isocitrate <=> cis-Aconitate + H2O (R01900, EC 4.2.1.3). Catalysed by aconitate hydratase 2 / 2-methylisocitrate dehydratase: acnB. Alternatively: Citrate <=> Isocitrate (R01324, EC 4.2.1.3). Catalysed by aconitate hydratase 2 / 2-methylisocitrate dehydratase: acnB.
3) Isocitrate => 2-Oxoglutarate. Isocitrate + NADP+ <=> Oxalosuccinate + NADPH + H+ (R01899, EC 1.1.1.42). Catalysed by isocitrate dehydrogenase: icd (O2T12_13850). Then: Oxalosuccinate <=> 2-Oxoglutarate + CO2 (R00268, EC 1.1.1.42). Catalysed by isocitrate dehydrogenase: icd. Alternatively: Isocitrate + NADP+ <=> 2-Oxoglutarate + CO2 + NADPH + H+ (R00267, EC 1.1.1.42). Catalysed by isocitrate dehydrogenase: icd.

Reaction sequence 3:
1) 3-Methyl-2-oxobutanoic acid + Acetyl-CoA => alpha-Isopropylmalate. alpha-Isopropylmalate + CoA <=> Acetyl-CoA + 3-Methyl-2-oxobutanoic acid + H2O (R01213, EC 2.3.3.13). Catalysed by 2-isopropylmalate synthase: O2T12_08025.
2) alpha-Isopropylmalate => (2R,3S)-3-Isopropylmalate. alpha-Isopropylmalate <=> 2-Isopropylmaleate + H2O (R03968, EC 4.2.1.33). Catalysed by 3-isopropylmalate/(R)-2-methylmalate dehydratase large subunit: leuC (O2T12_15995); 3-isopropylmalate/(R)-2-methylmalate dehydratase small subunit: leuD (O2T12_15990). Then: (2R,3S)-3-Isopropylmalate <=> 2-Isopropylmaleate + H2O (R04001, EC 4.2.1.33). Catalysed by 3-isopropylmalate/(R)-2-methylmalate dehydratase large subunit: leuC; 3-isopropylmalate/(R)-2-methylmalate dehydratase small subunit: leuD.
3) (2R,3S)-3-Isopropylmalate => 4-Methyl-2-oxopentanoate. (2R,3S)-3-Isopropylmalate + NAD+ <=> (2S)-2-Isopropyl-3-oxosuccinate + NADH + H+ (R04426, EC 1.1.1.85). Catalysed by 3-isopropylmalate dehydrogenase: leuB (O2T12_15985). Then: 4-Methyl-2-oxopentanoate + CO2 <=> (2S)-2-Isopropyl-3-oxosuccinate (R01652). Non-enzymatic.

Reaction sequence 4:
1) Pyruvate + Thiamin diphosphate => 2-(alpha-Hydroxyethyl)thiamine diphosphate. Pyruvate + Thiamin diphosphate <=> 2-(alpha-Hydroxyethyl)thiamine diphosphate + CO2 (R00014, EC 1.2.4.1, 2.2.1.6). Catalysed by pyruvate dehydrogenase E1 component: aceE (O2T12_23065); acetolactate synthase I/II/III large subunit: O2T12_01525; acetolactate synthase I/III small subunit: ilvN; acetolactate synthase II small subunit: ilvM.
2) 2-(alpha-Hydroxyethyl)thiamine diphosphate + Enzyme N6-(lipoyl)lysine <=> [Dihydrolipoyllysine-residue acetyltransferase] S-acetyldihydrolipoyllysine + Thiamin diphosphate (R03270, EC 1.2.4.1). Catalysed by pyruvate dehydrogenase E1 component: aceE.
3) [Dihydrolipoyllysine-residue acetyltransferase] S-acetyldihydrolipoyllysine => Acetyl-CoA + Enzyme N6-(dihydrolipoyl)lysine. Acetyl-CoA + Enzyme N6-(dihydrolipoyl)lysine <=> CoA + [Dihydrolipoyllysine-residue acetyltransferase] S-acetyldihydrolipoyllysine (R02569, EC 2.3.1.12). Catalysed by pyruvate dehydrogenase E2 component (dihydrolipoyllysine-residue acetyltransferase): O2T12_23060.
* Alternative to steps 1-3: Pyruvate => Acetyl-CoA. Pyruvate + CoA + NAD+ <=> Acetyl-CoA + CO2 + NADH + H+ (R00209, EC 1.2.1.104). Catalysed by pyruvate dehydrogenase E1 component: aceE; dihydrolipoyl dehydrogenase: lpdA (O2T12_16835); pyruvate dehydrogenase E2 component (dihydrolipoyllysine-residue acetyltransferase): O2T12_23060. Alternatively: 2 Reduced ferredoxin + Acetyl-CoA + CO2 + 2 H+ <=> 2 Oxidized ferredoxin + Pyruvate + CoA (R01196, EC 1.2.7.1). Catalysed by pyruvate-ferredoxin/flavodoxin oxidoreductase: nifJ (O2T12_02495). Alternatively: Pyruvate + CoA + Oxidized flavodoxin <=> Acetyl-CoA + CO2 + Reduced flavodoxin (R10866, EC 1.2.8.1). Catalysed by pyruvate-ferredoxin/flavodoxin oxidoreductase: nifJ.
4) Enzyme N6-(dihydrolipoyl)lysine => Enzyme N6-(lipoyl)lysine. Enzyme N6-(dihydrolipoyl)lysine + NAD+ <=> Enzyme N6-(lipoyl)lysine + NADH + H+ (R07618, EC 1.8.1.4). Catalysed by dihydrolipoyl dehydrogenase: lpdA.

Reaction sequence 5 (genes listed for only part of it):
1) L-Glutamate => N-Acetyl-L-glutamate. Acetyl-CoA + L-Glutamate <=> CoA + N-Acetyl-L-glutamate (R00259, EC 2.3.1.1). Catalysed by glutamate N-acetyltransferase / amino-acid N-acetyltransferase: argJ (O2T12_18020); amino-acid N-acetyltransferase: argA (O2T12_04690).
2) N-Acetyl-L-glutamate => N-Acetyl-L-glutamate 5-phosphate. ATP + N-Acetyl-L-glutamate <=> ADP + N-Acetyl-L-glutamate 5-phosphate (R02649, EC 2.7.2.8). Catalysed by acetylglutamate kinase: argB (O2T12_00255).
3) N-Acetyl-L-glutamate 5-phosphate => N-Acetyl-L-glutamate 5-semialdehyde. N-Acetyl-L-glutamate 5-semialdehyde + Orthophosphate + NADP+ <=> N-Acetyl-L-glutamate 5-phosphate + NADPH + H+ (R03443, EC 1.2.1.38). Catalysed by N-acetyl-gamma-glutamyl-phosphate reductase: argC (O2T12_20715).
4) N-Acetyl-L-glutamate 5-semialdehyde => N-Acetylornithine. Reaction R02283.
5) N-Acetylornithine => L-Ornithine. N-Acetylornithine + H2O <=> Acetate + L-Ornithine (R00669, EC 3.5.1.16). Catalysed by acetylornithine deacetylase: argE (O2T12_04685). Alternatively: N-Acetylornithine + L-Glutamate <=> L-Ornithine + N-Acetyl-L-glutamate (R02282, EC 2.3.1.35). Catalysed by glutamate N-acetyltransferase / amino-acid N-acetyltransferase: argJ.

Reaction sequence 6 (genes listed for only part of it):
1) Pyruvate => (R)-2-Methylmalate. Reaction R07399.
2) (R)-2-Methylmalate => 2-Methylmaleate. (R)-2-Methylmalate <=> 2-Methylmaleate + H2O (R03896, EC 4.2.1.35). Catalysed by 3-isopropylmalate/(R)-2-methylmalate dehydratase large subunit: leuC; 3-isopropylmalate/(R)-2-methylmalate dehydratase small subunit: leuD.
3) 2-Methylmaleate => D-erythro-3-Methylmalate. 2-Methylmaleate + H2O <=> D-erythro-3-Methylmalate (R03898, EC 4.2.1.35). Catalysed by 3-isopropylmalate/(R)-2-methylmalate dehydratase large subunit: leuC; 3-isopropylmalate/(R)-2-methylmalate dehydratase small subunit: leuD.
4) D-erythro-3-Methylmalate => 2-Oxobutanoate. 2-Oxobutanoate + CO2 + NADH + H+ <=> D-erythro-3-Methylmalate + NAD+ (R00994, EC 1.1.1.85). Catalysed by 3-isopropylmalate dehydrogenase: leuB.

Further reactions:
* L-Aspartate => 4-Phospho-L-aspartate. ATP + L-Aspartate <=> ADP + 4-Phospho-L-aspartate (R00480, EC 2.7.2.4). Catalysed by aspartate kinase: O2T12_15075.
* 4-Phospho-L-aspartate => L-Aspartate 4-semialdehyde. L-Aspartate 4-semialdehyde + Orthophosphate + NADP+ <=> 4-Phospho-L-aspartate + NADPH + H+ (R02291, EC 1.2.1.11). Catalysed by aspartate-semialdehyde dehydrogenase: O2T12_15970, asd (O2T12_15980).
* Links 2-Oxoglutarate + L-Phenylalanine and L-Glutamate + Phenylpyruvate. L-Phenylalanine + 2-Oxoglutarate <=> Phenylpyruvate + L-Glutamate (R00694, EC 2.6.1.1). Catalysed by aspartate aminotransferase: O2T12_11365.
* Links 2-Oxoglutarate + L-Tyrosine and L-Glutamate + 3-(4-Hydroxyphenyl)pyruvate. L-Tyrosine + 2-Oxoglutarate <=> 3-(4-Hydroxyphenyl)pyruvate + L-Glutamate (R00734, EC 2.6.1.1). Catalysed by aspartate aminotransferase: O2T12_11365.
* 2-Oxoglutarate => Succinyl-CoA. 2-Oxoglutarate + CoA + NAD+ <=> Succinyl-CoA + CO2 + NADH + H+ (R08549, EC 1.2.1.105). Catalysed by dihydrolipoyl dehydrogenase: lpdA; 2-oxoglutarate dehydrogenase E2 component (dihydrolipoamide succinyltransferase): odhB (O2T12_16840).
* 2-Oxoadipate => Glutaryl-CoA. 2-Oxoadipate + CoA + NAD+ <=> Glutaryl-CoA + CO2 + NADH + H+ (R01933, EC 1.2.1.-). Catalysed by dihydrolipoyl dehydrogenase: lpdA; 2-oxoglutarate dehydrogenase E2 component (dihydrolipoamide succinyltransferase): odhB.
* 3-Methyl-2-oxobutanoic acid => 2-Methylpropanoyl-CoA. 3-Methyl-2-oxobutanoic acid + CoA + NAD+ <=> 2-Methylpropanoyl-CoA + CO2 + NADH + H+ (R01210, EC 1.2.1.25). Catalysed by 2-oxoisovalerate dehydrogenase E1 component subunit alpha: pdhA (O2T12_25575); 2-oxoisovalerate dehydrogenase E1 component subunit beta: O2T12_25570; dihydrolipoyl dehydrogenase: lpdA; 2-oxoisovalerate dehydrogenase E2 component (dihydrolipoyl transacylase): O2T12_25565.
* 2-Oxobutanoate <=> (S)-2-Aminobutanoate. (S)-2-Aminobutanoate + 2-Oxoglutarate <=> 2-Oxobutanoate + L-Glutamate (R10991, EC 2.6.1.42). Catalysed by branched-chain amino acid aminotransferase: O2T12_23090.
* (S)-3-Methyl-2-oxopentanoic acid => (S)-2-Methylbutanoyl-CoA. (S)-3-Methyl-2-oxopentanoic acid + CoA + NAD+ <=> (S)-2-Methylbutanoyl-CoA + CO2 + NADH + H+ (R03171, EC 1.2.1.25). Catalysed by 2-oxoisovalerate dehydrogenase E1 component subunit alpha: pdhA; 2-oxoisovalerate dehydrogenase E1 component subunit beta: O2T12_25570; dihydrolipoyl dehydrogenase: lpdA; 2-oxoisovalerate dehydrogenase E2 component (dihydrolipoyl transacylase): O2T12_25565.
* Oxaloacetate <=> L-Aspartate. L-Aspartate + 2-Oxoglutarate <=> Oxaloacetate + L-Glutamate (R00355, EC 2.6.1.1). Catalysed by aspartate aminotransferase: O2T12_11365.
* alpha-Isopropylmalate => (2R,3S)-3-Isopropylmalate. (2R,3S)-3-Isopropylmalate <=> alpha-Isopropylmalate (R10170, EC 4.2.1.33). Catalysed by 3-isopropylmalate/(R)-2-methylmalate dehydratase large subunit: leuC; 3-isopropylmalate/(R)-2-methylmalate dehydratase small subunit: leuD.
* (2R,3S)-3-Isopropylmalate => 4-Methyl-2-oxopentanoate. (2R,3S)-3-Isopropylmalate + NAD+ <=> 4-Methyl-2-oxopentanoate + CO2 + NADH + H+ (R10052, EC 1.1.1.85). Catalysed by 3-isopropylmalate dehydrogenase: leuB.
* 4-Methyl-2-oxopentanoate <=> L-Leucine. L-Leucine + 2-Oxoglutarate <=> 4-Methyl-2-oxopentanoate + L-Glutamate (R01090, EC 2.6.1.42). Catalysed by branched-chain amino acid aminotransferase: O2T12_23090.
* 4-Methyl-2-oxopentanoate => 3-Methylbutanoyl-CoA. 4-Methyl-2-oxopentanoate + CoA + NAD+ <=> 3-Methylbutanoyl-CoA + CO2 + NADH + H+ (R01651, EC 1.2.1.25). Catalysed by 2-oxoisovalerate dehydrogenase E1 component subunit alpha: pdhA; 2-oxoisovalerate dehydrogenase E1 component subunit beta: O2T12_25570; dihydrolipoyl dehydrogenase: lpdA; 2-oxoisovalerate dehydrogenase E2 component (dihydrolipoyl transacylase): O2T12_25565.
* 2-(2'-Methylthio)ethylmalic acid <=> 3-(2'-Methylthio)ethylmalic acid (R08620, EC 4.2.1.170). Catalysed by 3-isopropylmalate/(R)-2-methylmalate dehydratase large subunit: leuC.
* Links 2-Oxo-5-methylthiopentanoic acid and Homomethionine. 2-Oxo-5-methylthiopentanoic acid + L-Amino acid <=> Homomethionine + 2-Oxo acid (R08622, EC 2.6.1.-). Catalysed by branched-chain amino acid aminotransferase: O2T12_23090.
* 2-(3'-Methylthio)propylmalic acid <=> 3-(3'-Methylthio)propylmalic acid (R08624, EC 4.2.1.170). Catalysed by 3-isopropylmalate/(R)-2-methylmalate dehydratase large subunit: leuC.
* Links 2-Oxo-6-methylthiohexanoic acid and Dihomomethionine. 2-Oxo-6-methylthiohexanoic acid + L-Amino acid <=> Dihomomethionine + 2-Oxo acid (R08626, EC 2.6.1.-). Catalysed by branched-chain amino acid aminotransferase: O2T12_23090.
* 2-(4'-Methylthio)butylmalic acid <=> 3-(4'-Methylthio)butylmalic acid (R08628, EC 4.2.1.170). Catalysed by 3-isopropylmalate/(R)-2-methylmalate dehydratase large subunit: leuC.
* 2-(5'-Methylthio)pentylmalic acid <=> 3-(5'-Methylthio)pentylmalic acid (R08634, EC 4.2.1.170). Catalysed by 3-isopropylmalate/(R)-2-methylmalate dehydratase large subunit: leuC.
* 2-(6'-Methylthio)hexylmalic acid <=> 3-(6'-Methylthio)hexylmalic acid (R08641, EC 4.2.1.170). Catalysed by 3-isopropylmalate/(R)-2-methylmalate dehydratase large subunit: leuC.
* 2-(7'-Methylthio)heptylmalic acid <=> 3-(7'-Methylthio)heptylmalic acid (R08645, EC 4.2.1.170). Catalysed by 3-isopropylmalate/(R)-2-methylmalate dehydratase large subunit: leuC.

The pathway described above: 2-Oxocarboxylic acid metabolism - Endozoicomonas sp. GU-1
KEGG pathway eng01210
Class: Pathway map

Modules complete in this genome:
* Valine/isoleucine biosynthesis, pyruvate => valine / 2-oxobutanoate => isoleucine (M00019)
* Citrate cycle, first carbon oxidation, oxaloacetate => 2-oxoglutarate (M00010)
* Leucine biosynthesis, 2-oxoisovalerate => 2-oxoisocaproate (M00432)
* Pyruvate oxidation, pyruvate => acetyl-CoA (M00307)
